One subsystem of RA7 (SystemsBioinformatics/pub-data), a genome-scale metabolic model of Pseudomonas putida KT2440: 3 reactions and 3 genes.

- diphosphate + H2O → H+ + 2 phosphate in the system. diphosphate phosphatase;inorganic pyrophosphatase;inorganic diphosphatase (EC 3.6.1.1), encoded by PP_0538.
- ATP + alpha-D-ribose 1,5-bisphosphate → ADP + 5-phospho-alpha-D-ribose 1-diphosphate in the system. ribose 1,5-bisphosphate phosphokinase (EC 2.7.4.23), encoded by PP_4469.
- adenine + 5-phospho-alpha-D-ribose 1-diphosphate → AMP + diphosphate in the system. adenine phosphoribosyltransferase (EC 2.4.2.7), encoded by PP_4266.

Genes: PP_4266, PP_0538, PP_4469

Subsystem: glyphosate degradation III